Cardiolipin Biosynthesis CL(a-13:0/a-15:0/i-15:0/a-13:0) (SMP0044129, PW045033)

Organism: Homo sapiens
Category: Disease

Steps:
1. NADH + Dihydroxyacetone phosphate + Hydrogen Ion => NAD + Glycerol 3-phosphate; catalyst: Glycerol-3-phosphate dehydrogenase [NAD(+)], cytoplasmic (GPD1)
2. Anteisotridecanoyl-CoA + Glycerol 3-phosphate => Coenzyme A + LPA(a-13:0/0:0); catalyst: Glycerol-3-phosphate acyltransferase 1, mitochondrial (GPAM)
3. Anteisopentadecanoyl-CoA + LPA(a-13:0/0:0) => Coenzyme A + PA(a-13:0/a-15:0); catalyst: 1-acyl-sn-glycerol-3-phosphate acyltransferase epsilon (AGPAT5)
4. Cytidine triphosphate + PA(a-13:0/a-15:0) => CDP-DG(a-13:0/a-15:0) + Pyrophosphate; catalyst: Phosphatidate cytidylyltransferase 2 (CDS2); EC 2.7.7.41
5. CDP-DG(a-13:0/a-15:0) + Glycerol 3-phosphate => Cytidine monophosphate + PGP(a-13:0/a-15:0); catalyst: CDP-diacylglycerol--glycerol-3-phosphate 3-phosphatidyltransferase, mitochondrial (PGS1); EC 2.7.8.5
6. Water + PGP(a-13:0/a-15:0) => PG(a-13:0/a-15:0) + Phosphate; catalyst: Phosphatidylglycerophosphatase and protein-tyrosine phosphatase 1 (PTPMT1)
7. PG(a-13:0/a-15:0) + CDP-DG(i-15:0/a-13:0) => Cytidine monophosphate + CL(a-13:0/a-15:0/i-15:0/a-13:0); catalyst: Cardiolipin synthase (CRLS1)

Linked pathways:
Glycolysis via Dihydroxyacetone phosphate

Proteins:
Phosphatidate cytidylyltransferase 2 (CDS2, O95674); Cardiolipin synthase (CRLS1, Q9UJA2); CDP-diacylglycerol--glycerol-3-phosphate 3-phosphatidyltransferase, mitochondrial (PGS1, Q32NB8); Glycerol-3-phosphate acyltransferase 1, mitochondrial (GPAM, Q9HCL2); Glycerol-3-phosphate dehydrogenase [NAD(+)], cytoplasmic (GPD1, P21695); Phosphatidylglycerophosphatase and protein-tyrosine phosphatase 1 (PTPMT1, Q8WUK0); 1-acyl-sn-glycerol-3-phosphate acyltransferase epsilon (AGPAT5, Q9NUQ2)

Metabolites:
Anteisopentadecanoyl-CoA; Anteisotridecanoyl-CoA; CDP-DG(a-13:0/a-15:0); CDP-DG(i-15:0/a-13:0); CL(a-13:0/a-15:0/i-15:0/a-13:0); Coenzyme A; Cytidine monophosphate; Cytidine triphosphate; Dihydroxyacetone phosphate; Glycerol 3-phosphate; Hydrogen Ion; LPA(a-13:0/0:0); NAD; NADH; PA(a-13:0/a-15:0); PG(a-13:0/a-15:0); PGP(a-13:0/a-15:0); Phosphate; Pyrophosphate; Water

Description:
Cardiolipin (CL) is an important component of the inner mitochondrial membrane where it constitutes about 20% of the total lipid composition. It is essential for the optimal function of numerous enzymes that are involved in mitochondrial energy metabolism. (Wikipedia) Cardiolipin biosynthesis occurs mainly in the mitochondria, but there also exists an alternative synthesis route for CDP-diacylglycerol that takes place in the endoplasmic reticulum. This second route may supplement this pathway. All membrane-localized enzymes are coloured dark green in the image. First, dihydroxyacetone phosphate (or glycerone phosphate) from glycolysis is used by the cytosolic enzyme glycerol-3-phosphate dehydrogenase [NAD(+)] to synthesize sn-glycerol 3-phosphate. Second, the mitochondrial outer membrane enzyme glycerol-3-phosphate acyltransferase esterifies an acyl-group to the sn-1 position of sn-glycerol 3-phosphate to form 1-acyl-sn-glycerol 3-phosphate (lysophosphatidic acid or LPA). Third, the enzyme 1-acyl-sn-glycerol-3-phosphate acyltransferase converts LPA into phosphatidic acid (PA or 1,2-diacyl-sn-glycerol 3-phosphate) by esterifying an acyl-group to the sn-2 position of the glycerol backbone. PA is then transferred to the inner mitochondrial membrane to continue cardiolipin synthesis. Fourth, magnesium-dependent phosphatidate cytidylyltransferase catalyzes the conversion of PA into CDP-diacylglycerol. Fifth, CDP-diacylglycerol--glycerol-3-phosphate 3-phosphatidyltransferase synthesizes phosphatidylglycerophosphate (PGP). Sixth, phosphatidylglycerophosphatase and protein-tyrosine phosphatase dephosphorylates PGP to form phosphatidylglycerol (PG). Last, cardiolipin synthase catalyzes the synthesis of cardiolipin by transferring a phosphatidyl group from a second CDP-diacylglycerol to PG. It requires a divalent metal cation cofactor. Newly synthesized cardiolipins undergo remodeling, a process carried out by the enzyme tafazzin. A mutated tafazzin gene disrupts this post-synthetic remodeling and causes Barth syndrome (BTHS), an X-linked human disease (PMID: 16973164). BTHS patients seem to lack acyl specificity and consequently, many potential cardiolipin species can exist (PMID: 16226238).

References:
PMID 16678169, PMID 21173190, PMID 22409430, PMID 18238778, PMID 16460752, PMID 24549054, PMID 7772607, PMID 14702039, PMID 17974005